iMS837_modified (MSBIDynamics/SE7942_beta_hydroxyaspartate_GEM): Cofactor and Prosthetic Group Biosynthesis
Organism: Synechococcus elongatus PCC 7942 = FACHB-805
109 reactions and 105 genes.
The model file names no subsystems; reactions are grouped by the subsystem or pathway that their identifiers have in BiGG, VMH, KEGG or MetaCyc, so a group may be only a fragment of its pathway.

1. GTP cyclohydrolase I (GTPCI), EC 3.5.4.16
   GTP + H2O => 2-Amino-4-hydroxy-6-(erythro-1,2,3-trihydroxypropyl)dihydropteridinetriphosphate + Formate + H+  (cytosol)
   Genes: Synpcc7942_1597

2. Dihydroneopterin triphosphate pyrophosphatase (DNTPPA), EC 3.6.1.67
   2-Amino-4-hydroxy-6-(erythro-1,2,3-trihydroxypropyl)dihydropteridinetriphosphate + H2O => Dihydroneopterin phosphate + H+ + Diphosphate  (cytosol)

3. Dihydroneopterin monophosphate dephosphorylase (DNMPPA), EC 3.6.1.-
   Dihydroneopterin phosphate + H2O => 2-Amino-4-hydroxy-6-(D-erythro-1,2,3-trihydroxypropyl)-7,8- + Orthophosphate  (cytosol)

4. 6-carboxy-5,6,7,8-tetrahydropterin synthase (CPH4S), EC 4.1.2.50
   2-Amino-4-hydroxy-6-(erythro-1,2,3-trihydroxypropyl)dihydropteridinetriphosphate + H2O => Acetaldehyde + 6-carboxy-5,6,7,8-tetrahydropterin + H+ + Triphosphate  (cytosol)
   Genes: Synpcc7942_1953

5. 7-deaza-7-carboxyguanine synthase (CDGS), EC 4.3.99.3
   6-carboxy-5,6,7,8-tetrahydropterin + H+ => 7-deaza-7-carboxyguanine + ammonium ion  (cytosol)
   Genes: Synpcc7942_1332

6. 7-cyano-7-carbaguanine synthase (CCGS), EC 6.3.4.20
   ATP + 7-deaza-7-carboxyguanine + ammonium ion => ADP + H2O + H+ + Orthophosphate + 7-cyano-7-carbaguanine  (cytosol)
   Genes: Synpcc7942_1333

7. 7-cyano-7-deazaguanine reductase (CDGR), EC 1.7.1.13
   3 H+ + 2 NADPH + 7-cyano-7-carbaguanine => 2 NADP+ + 7-aminomethyl-7-deazaguanine  (cytosol)
   Genes: Synpcc7942_1844

8. Chorismate pyruvate lyase (CHRPL), EC 4.1.3.40
   Chorismate => 4-Hydroxybenzoate + Pyruvate  (cytosol)
   Genes: Synpcc7942_0091

9. 1-deoxy-D-xylulose 5-phosphate synthase (DXPS), EC 2.2.1.7
   D-Glyceraldehyde 3-phosphate + H+ + Pyruvate => CO2 + 1-Deoxy-D-xylulose 5-phosphate  (cytosol)
   Genes: Synpcc7942_0430

10. 1-deoxy-D-xylulose reductoisomerase (DXPRIi), EC 1.1.1.267
   1-Deoxy-D-xylulose 5-phosphate + H+ + NADPH => 2-C-Methyl-D-erythritol 4-phosphate + NADP+  (cytosol)
   Genes: Synpcc7942_1513

11. 2-C-methyl-D-erythritol 4-phosphate cytidylyltransferase (MEPCT), EC 2.7.7.60
   2-C-Methyl-D-erythritol 4-phosphate + CTP + H+ => 4-(Cytidine 5'-diphospho)-2-C-methyl-D-erythritol + Diphosphate  (cytosol)
   Genes: Synpcc7942_0681

12. 4-(cytidine 5'-diphospho)-2-C-methyl-D-erythritol kinase (CDPMEK), EC 2.7.1.148
   4-(Cytidine 5'-diphospho)-2-C-methyl-D-erythritol + ATP => 2-Phospho-4-(cytidine 5'-diphospho)-2-C-methyl-D-erythritol + ADP + H+  (cytosol)
   Genes: Synpcc7942_0310

13. 2-C-methyl-D-erythritol 2,4-cyclodiphosphate synthase (MECDPS), EC 4.6.1.12
   2-Phospho-4-(cytidine 5'-diphospho)-2-C-methyl-D-erythritol => 2-C-Methyl-D-erythritol 2,4-cyclodiphosphate + CMP  (cytosol)
   Genes: Synpcc7942_1170

14. 1-hydroxy-2-methyl-2-(E)-butenyl 4-diphosphate reductase (ipdp) (IPDPS), EC 1.17.1.2
   1-Hydroxy-2-methyl-2-butenyl 4-diphosphate + H+ + NADPH => H2O + Isopentenyl diphosphate + NADP+  (cytosol)
   Genes: Synpcc7942_0073

15. Undecaprenyl diphosphate synthase (UDCPDPS), EC 2.5.1.31
   trans,trans-Farnesyl diphosphate + 8 Isopentenyl diphosphate + H+ => 8 Diphosphate + di-trans,poly-cis-Undecaprenyl diphosphate  (cytosol)
   Genes: Synpcc7942_0264

16. Dimethylallyltranstransferase (DMATT), EC 2.5.1.1
   Dimethylallyl diphosphate + Isopentenyl diphosphate => Geranyl diphosphate + Diphosphate  (cytosol)
   Genes: Synpcc7942_0776

17. Geranyltranstransferase (GRTT), EC 2.5.1.10
   Geranyl diphosphate + Isopentenyl diphosphate => trans,trans-Farnesyl diphosphate + Diphosphate  (cytosol)
   Genes: Synpcc7942_0776

18. Heme O synthase (HEMEOS), EC 2.5.1.-
   trans,trans-Farnesyl diphosphate + H2O + Heme <=> Heme O + Diphosphate  (cytosol)
   Genes: Synpcc7942_2600

19. Heme A synthase (HEMEAS), EC 1.3
   H2O + Heme O + 2 NAD+ <=> 2 H+ + Heme A + 2 NADH  (cytosol)
   Genes: Synpcc7942_2601

20. Isopentenyl-diphosphate D-isomerase (IPDDI), EC 5.3.3.2
   Isopentenyl diphosphate <=> Dimethylallyl diphosphate  (cytosol)
   Genes: Synpcc7942_1933

21. 3-methyl-2-oxobutanoate hydroxymethyltransferase (MOHMT), EC 2.1.2.11
   3-Methyl-2-oxobutanoic acid + H2O + 5,10-Methylenetetrahydrofolate => 2-Dehydropantoate + Tetrahydrofolate  (cytosol)
   Genes: Synpcc7942_2381

22. 2-dehydropantoate 2-reductase (DPR), EC 1.1.1.169
   2-Dehydropantoate + H+ + NADPH <=> NADP+ + (R)-Pantoate  (cytosol)
   Genes: Synpcc7942_1552

23. Pantothenate synthase (PANTS), EC 6.3.2.1
   beta-Alanine + ATP + (R)-Pantoate => AMP + H+ + Pantothenate + Diphosphate  (cytosol)
   Genes: Synpcc7942_1151

24. Pantothenate kinase (PNTK), EC 2.7.1.33
   ATP + Pantothenate => D-4'-Phosphopantothenate + ADP + H+  (cytosol)
   Genes: Synpcc7942_1808

25. Phosphopantothenate-cysteine ligase (PPNCL2), EC 6.3.2.5
   D-4'-Phosphopantothenate + CTP + L-Cysteine => (R)-4'-Phosphopantothenoyl-L-cysteine + CMP + H+ + Diphosphate  (cytosol)
   Genes: Synpcc7942_0292

26. Phosphopantothenoylcysteine decarboxylase (PPCDC), EC 4.1.1.36
   (R)-4'-Phosphopantothenoyl-L-cysteine + H+ => CO2 + Pantetheine 4'-phosphate  (cytosol)
   Genes: Synpcc7942_0292

27. Pantetheine-phosphate adenylyltransferase (PTPATi), EC 2.7.7.3
   ATP + H+ + Pantetheine 4'-phosphate => Dephospho-CoA + Diphosphate  (cytosol)
   Genes: Synpcc7942_2007

28. Dephospho-CoA kinase (DPCOAK), EC 2.7.1.24
   ATP + Dephospho-CoA => ADP + CoA + H+  (cytosol)
   Genes: Synpcc7942_0273

29. Adenosyl cobinamide phosphate guanyltransferase (ACBIPGT), EC 2.7.7.62
   Adenosyl cobinamide phosphate + GTP + H+ => Adenosine-GDP-cobinamide + Diphosphate  (cytosol)
   Genes: Synpcc7942_0990

30. Adenosylcobalamin 5'-phosphate synthase (ADOCBLS), EC 2.7.8.26
   Adenosine-GDP-cobinamide + alpha-Ribazole => Cobamide coenzyme + GMP + H+  (cytosol)
   Genes: Synpcc7942_0454

31. Isochorismate synthase (ICHORS), EC 5.4.4.2
   Chorismate <=> Isochorismate  (cytosol)
   Genes: Synpcc7942_2188

32. 2-succinyl-5-enolpyruvyl-6-hydroxy-3-cyclohexene-1-carboxylate synthase (SEPHCHCS), EC 2.2.1.9
   2-Oxoglutarate + H+ + Isochorismate => 2-Succinyl-5-enolpyruvyl-6-hydroxy-3-cyclohexene-1-carboxylate + CO2  (cytosol)
   Genes: Synpcc7942_1435

33. 2-succinyl-6-hydroxy-2,4-cyclohexadiene 1-carboxylate synthase (SHCHCS3), EC 4.2.99.20
   2-Succinyl-5-enolpyruvyl-6-hydroxy-3-cyclohexene-1-carboxylate => (1R,6R)-6-Hydroxy-2-succinylcyclohexa-2,4-diene-1-carboxylate + Pyruvate  (cytosol)
   Genes: Synpcc7942_0774 or Synpcc7942_2527

34. O-succinylbenzoate-CoA synthase (SUCBZS), EC 4.2.1.113
   (1R,6R)-6-Hydroxy-2-succinylcyclohexa-2,4-diene-1-carboxylate => H2O + 2-Succinylbenzoate  (cytosol)
   Genes: Synpcc7942_1020

35. O-succinylbenzoate-CoA ligase (SUCBZL), EC 6.2.1.26
   ATP + CoA + 2-Succinylbenzoate => AMP + Diphosphate + 2-Succinylbenzoyl-CoA  (cytosol)
   Genes: Synpcc7942_1021

36. 1,4-dihydroxy-2-napthoyl-CoA synthase (DHNCOAS)
   H+ + 2-Succinylbenzoyl-CoA => 1,4-Dihydroxy-2-naphthoyl-CoA + H2O  (cytosol)
   Genes: Synpcc7942_0597

37. 1,4-dihydroxy-2-napthoyl-CoA thioesterase (DHNCOAT)
   1,4-Dihydroxy-2-naphthoyl-CoA + H2O => CoA + 1,4-Dihydroxy-2-naphthoate + H+  (cytosol)
   Genes: Synpcc7942_1744

38. L threonine kinase (LTHRK), EC 2.7.1.177
   ATP + L-Threonine => ADP + H+ + L-Threonine O-3-phosphate  (cytosol)
   Genes: Synpcc7942_1294 or Synpcc7942_0600 or Synpcc7942_0780 or Synpcc7942_1111 or Synpcc7942_1121

39. Aspartate 1-decarboxylase (ASP1DC), EC 4.1.1.11, 4.1.1.15
   L-Aspartate + H+ => beta-Alanine + CO2  (cytosol)
   Genes: Synpcc7942_2310

40. Pyridoxine 5'-phosphate oxidase (PDX5POi), EC 1.4.3.5
   Oxygen + Pyridoxine phosphate <=> H2O2 + Pyridoxal phosphate  (cytosol)
   Genes: Synpcc7942_0070

41. 5-amino-6-(5-phosphoribosylamino)uracil reductase (APRAUR), EC 1.1.1.193
   5-Amino-6-(5'-phosphoribosylamino)uracil + H+ + NADPH => 5-Amino-6-(5'-phosphoribitylamino)uracil + NADP+  (cytosol)

42. Pyrimidine phosphatase (PMDPHT), EC 3.1.3.-, 3.1.3.104
   5-Amino-6-(5'-phosphoribitylamino)uracil + H2O <=> 5-Amino-6-(1-D-ribitylamino)uracil + Orthophosphate  (cytosol)
   Genes: Synpcc7942_1005

43. Riboflavin synthase (RBFSa), EC 2.5.1.78, 2.5.1.9
   5-Amino-6-(1-D-ribitylamino)uracil + 3,4-Dihydroxy-2-butanone 4-phosphate => 6,7-Dimethyl-8-(1-D-ribityl)lumazine + 2 H2O + Orthophosphate + H+  (cytosol)
   Genes: Synpcc7942_2244

44. Riboflavin synthase (RBFSb), EC 2.5.1.9
   2 6,7-Dimethyl-8-(1-D-ribityl)lumazine + H+ => 5-Amino-6-(1-D-ribitylamino)uracil + Riboflavin  (cytosol)
   Genes: Synpcc7942_1624

45. Riboflavin kinase (RBFK), EC 2.7.1.26
   ATP + Riboflavin => ADP + FMN  (cytosol)
   Genes: Synpcc7942_0492

46. L-aspartate oxidase (ASPO6), EC 1.4.3.16
   L-Aspartate + Oxygen => H2O2 + Iminoaspartate  (cytosol)
   Genes: Synpcc7942_1881

47. Quinolinate synthase (QULNS), EC 2.5.1.72
   Glycerone phosphate + Iminoaspartate => 2 H2O + Orthophosphate + Pyridine-2,3-dicarboxylate + H+  (cytosol)
   Genes: Synpcc7942_1448

48. Nicotinate-nucleotide diphosphorylase (carboxylating) (NNDPR), EC 2.4.2.19
   2 H+ + 5-Phospho-alpha-D-ribose 1-diphosphate + Pyridine-2,3-dicarboxylate => CO2 + Nicotinate D-ribonucleotide + Diphosphate  (cytosol)
   Genes: Synpcc7942_0951

49. Nicotinic acid mononucleotide pyrophosphorylase (NAMNPP), EC 6.3.4.21
   ATP + H2O + Nicotinate + 5-Phospho-alpha-D-ribose 1-diphosphate <=> ADP + Nicotinate D-ribonucleotide + Orthophosphate + Diphosphate  (cytosol)
   Genes: Synpcc7942_0206

50. Nicotinate-nucleotide dimethylbenzimidazole phosphoribosyltransferase (NNDMBRT), EC 2.4.2.21
   Dimethylbenzimidazole + Nicotinate D-ribonucleotide => N1-(5-Phospho-alpha-D-ribosyl)-5,6-dimethylbenzimidazole + H+ + Nicotinate  (cytosol)
   Genes: Synpcc7942_2268

51. Alpha-ribazole 5-phosphate phosphatase (RZ5PP), EC 3.1.3.73
   N1-(5-Phospho-alpha-D-ribosyl)-5,6-dimethylbenzimidazole + H2O => Orthophosphate + alpha-Ribazole  (cytosol)

52. 3,4-Dihydroxy-2-butanone-4-phosphate synthase (DB4PS), EC 4.1.99.12
   D-Ribulose 5-phosphate => 3,4-Dihydroxy-2-butanone 4-phosphate + Formate + H+  (cytosol)
   Genes: Synpcc7942_1432

53. Phosphomethylpyrimidine kinase (PMPK), EC 2.7.4.7
   4-Amino-2-methyl-5-phosphomethylpyrimidine + ATP => 2-Methyl-4-amino-5-hydroxymethylpyrimidine diphosphate + ADP  (cytosol)
   Genes: Synpcc7942_2379

54. Thiamine-phosphate diphoshorylase (TMPPP), EC 2.5.1.3
   2-Methyl-4-amino-5-hydroxymethylpyrimidine diphosphate + 4-Methyl-5-[2-(phosphonooxy)ethyl]-1,3-thiazole-2-carboxylate + H+ => CO2 + Diphosphate + Thiamin monophosphate  (cytosol)
   Genes: Synpcc7942_1057

55. Thiamine-phosphate kinase (TMPK), EC 2.7.4.16
   ATP + Thiamin monophosphate => ADP + Thiamin diphosphate  (cytosol)
   Genes: Synpcc7942_2567

56. Adenosylcobyric acid synthase (glutamine-hydrolysing) (ADCYRS), EC 6.3.5.10
   Adenosyl cobyrinate a,c diamide + 4 ATP + 4 L-Glutamine + 4 H2O => Adenosyl cobyrinate hexaamide + 4 ADP + 4 L-Glutamate + 4 H+ + 4 Orthophosphate  (cytosol)
   Genes: Synpcc7942_0211

57. O-Phospho-4-hydroxy-L-threonine:2-oxoglutarate aminotransferase (OHPBAT), EC 2.6.1.52
   L-Glutamate + 2-Oxo-3-hydroxy-4-phosphobutanoate <=> 2-Oxoglutarate + O-Phospho-4-hydroxy-L-threonine  (cytosol)
   Genes: Synpcc7942_2160

58. Dihydrofolate synthase (DHFS), EC 6.3.2.12, 6.3.2.17
   ATP + Dihydropteroate + L-Glutamate => ADP + Dihydrofolate + H+ + Orthophosphate  (cytosol)
   Genes: Synpcc7942_0944

59. Dihydrofolate reductase (DHFR), EC 1.5.1.3
   Dihydrofolate + H+ + NADPH => NADP+ + Tetrahydrofolate  (cytosol)
   Genes: Synpcc7942_1186

60. Gamma-glutamylcysteine synthetase (GLUCYS), EC 6.3.2.2
   ATP + L-Cysteine + L-Glutamate => ADP + gamma-L-Glutamyl-L-cysteine + H+ + Orthophosphate  (cytosol)
   Genes: Synpcc7942_2253

61. Glutathione synthetase (GTHS), EC 6.3.2.3
   ATP + gamma-L-Glutamyl-L-cysteine + Glycine => ADP + Glutathione + H+ + Orthophosphate  (cytosol)
   Genes: Synpcc7942_2324

62. Glutathione oxidoreductase (GTHOr), EC 1.8.1.7
   Glutathione disulfide + H+ + NADPH <=> 2 Glutathione + NADP+  (cytosol)
   Genes: Synpcc7942_0842

63. Formaldehyde glutathione ligase (spontaneous) (FALGTHLs), EC 4.4.1.22
   Formaldehyde + Glutathione => Hydroxymethylglutathione  (cytosol)

64. Formaldehyde dehydrogenase (FALDH2), EC 1.1.1.284
   Hydroxymethylglutathione + NAD+ => S-Formylglutathione + H+ + NADH  (cytosol)
   Genes: Synpcc7942_0459

65. S-Formylglutathione hydralase (SFGTHi), EC 3.1.2.12
   S-Formylglutathione + H2O => Formate + Glutathione + H+  (cytosol)
   Genes: Synpcc7942_0458

66. Glutamyl-tRNA synthetase (GLUTRS), EC 6.1.1.17, 6.1.1.24
   ATP + L-Glutamate + tRNA(Glu) => AMP + L-Glutamyl-tRNA(Glu) + Diphosphate  (cytosol)
   Genes: Synpcc7942_2393

67. Glutamyl-tRNA reductase (GLUTRR), EC 1.2.1.70
   L-Glutamyl-tRNA(Glu) + H+ + NADPH => (S)-4-Amino-5-oxopentanoate + NADP+ + tRNA(Glu)  (cytosol)
   Genes: Synpcc7942_0504

68. Glutamate-1-semialdehyde aminotransferase (G1SAT), EC 5.4.3.8
   (S)-4-Amino-5-oxopentanoate <=> 5-Aminolevulinate  (cytosol)
   Genes: Synpcc7942_0645

69. Porphobilinogen synthase (PPBNGS), EC 4.2.1.24
   2 5-Aminolevulinate => 2 H2O + H+ + Porphobilinogen  (cytosol)
   Genes: Synpcc7942_1792

70. Hydroxymethylbilane synthase (HMBS), EC 2.5.1.61, 4.3.1.8
   H2O + 4 Porphobilinogen => Hydroxymethylbilane + 4 ammonium ion  (cytosol)
   Genes: Synpcc7942_0967

71. Uroporphyrinogen-III synthase (UPP3S), EC 4.2.1.75
   Hydroxymethylbilane => H2O + Uroporphyrinogen III  (cytosol)
   Genes: Synpcc7942_0272

72. Uroporphyrinogen decarboxylase (uroporphyrinogen III) (UPPDC1), EC 4.1.1.37
   4 H+ + Uroporphyrinogen III => 4 CO2 + Coproporphyrinogen III  (cytosol)
   Genes: Synpcc7942_1086

73. Oxygen Independent coproporphyrinogen-III oxidase (CPPPGO2), EC 1.3.98.3, 1.3.99.22
   2 S-Adenosyl-L-methionine + Coproporphyrinogen III => 2 CO2 + 2 5'-Deoxyadenosine + 2 L-Methionine + Protoporphyrinogen IX  (cytosol)
   Genes: Synpcc7942_2382 Closed in the default model.

74. 5'-deoxyadenosine nuclosidase (5DOAN)
   5'-Deoxyadenosine + H2O => 5-Deoxy-D-ribose + Adenine  (cytosol)

75. Coproporphyrinogen oxidase (O2 required) (CPPPGO), EC 1.3.3.3
   Coproporphyrinogen III + 2 H+ + Oxygen => 2 CO2 + 2 H2O + Protoporphyrinogen IX  (cytosol)
   Genes: Synpcc7942_0674

76. Uroporphyrinogen methyltransferase (UPP3MT), EC 2.1.1.107
   2 S-Adenosyl-L-methionine + Uroporphyrinogen III => 2 S-Adenosyl-L-homocysteine + Precorrin 2 + H+  (cytosol)
   Genes: Synpcc7942_0271

77. Ferrochelatase (FCLT), EC 4.99.1.1
   Fe2+ + Protoporphyrin => 2 H+ + Heme  (cytosol)
   Genes: Synpcc7942_0137

78. NAD kinase (NADK), EC 2.7.1.23
   ATP + NAD+ => ADP + H+ + NADP+  (cytosol)
   Genes: Synpcc7942_1865 or Synpcc7942_2304

79. 4-amino-4-deoxychorismate synthase (ADCS), EC 2.6.1.85
   Chorismate + L-Glutamine => 4-Amino-4-deoxychorismate + L-Glutamate  (cytosol)
   Genes: Synpcc7942_1334

80. 4-aminobenzoate synthase (ADCL), EC 4.1.3.38
   4-Amino-4-deoxychorismate => 4-Aminobenzoate + H+ + Pyruvate  (cytosol)
   Genes: Synpcc7942_1335

81. Erythrose 4-phosphate dehydrogenase (E4PD), EC 1.2.1.72
   D-Erythrose 4-phosphate + H2O + NAD+ => 4-Phospho-D-erythronate + 2 H+ + NADH  (cytosol)
   Genes: Synpcc7942_0245 or Synpcc7942_1939

82. Erythronate 4-phosphate (4per) dehydrogenase (PERD), EC 1.1.1.290
   4-Phospho-D-erythronate + NAD+ => H+ + NADH + 2-Oxo-3-hydroxy-4-phosphobutanoate  (cytosol)
   Genes: Synpcc7942_1596

83. NAD diphosphatase (NADDP), EC 3.6.1.22, 3.6.1.9
   H2O + NAD+ => AMP + 2 H+ + Nicotinamide D-ribonucleotide  (cytosol)
   Genes: Synpcc7942_0205

84. Nicotinamide-nucleotide amidase (NMNDA), EC 3.5.1.42
   H2O + Nicotinamide D-ribonucleotide => ammonium ion + Nicotinate D-ribonucleotide  (cytosol)
   Genes: Synpcc7942_0280

85. Nicotinamide-nucleotide adenylyltransferase (NMNAT), EC 2.7.7.1, 2.7.7.18
   ATP + H+ + Nicotinamide D-ribonucleotide <=> NAD+ + Diphosphate  (cytosol)
   Genes: Synpcc7942_0205 or Synpcc7942_0106

86. Malonyl-CoA methyltransferase (MALCOAMT)
   S-Adenosyl-L-methionine + Malonyl-CoA => S-Adenosyl-L-homocysteine + Malonyl-CoA methyl ester  (cytosol)
   Genes: Synpcc7942_0029

87. 3-Oxo-glutaryl-[ACP] methyl ester synthase (OGMEACPS)
   2 H+ + Malonyl-[acyl-carrier protein] + Malonyl-CoA methyl ester => CO2 + CoA + 3-Oxo-glutaryl-[acyl-carrier protein] methyl ester  (cytosol)
   Genes: Synpcc7942_0537

88. 3-Oxo-glutaryl-[ACP] methyl ester reductase (OGMEACPR)
   H+ + NADPH + 3-Oxo-glutaryl-[acyl-carrier protein] methyl ester => 3-Hydroxyglutaryl-[acyl-carrier protein] methyl ester + NADP+  (cytosol)
   Genes: Synpcc7942_0684

89. 3-Oxo-glutaryl-[ACP] methyl ester dehydratase (OGMEACPD), EC 4.2.1.59
   3-Hydroxyglutaryl-[acyl-carrier protein] methyl ester => Enoylglutaryl-[acyl-carrier protein] methyl ester + H2O  (cytosol)
   Genes: Synpcc7942_0930

90. Enoylglutaryl-[ACP] methyl ester reductase (EGMEACPR), EC 1.3.1.10
   Enoylglutaryl-[acyl-carrier protein] methyl ester + H+ + NADPH => Glutaryl-[acyl-carrier protein] methyl ester + NADP+  (cytosol)
   Genes: Synpcc7942_0126

91. 3-Oxo-pimeloyl-[ACP] methyl ester synthase (OPMEACPS)
   Glutaryl-[acyl-carrier protein] methyl ester + Malonyl-[acyl-carrier protein] => Acyl-carrier protein + CO2 + 3-Oxo-pimeloyl-[acyl-carrier protein] methyl ester  (cytosol)
   Genes: Synpcc7942_0537

92. 8-amino-7-oxononanoate synthase (AOXSr2), EC 2.3.1.47
   L-Alanine + Pimeloyl-[acyl-carrier protein] <=> 8-Amino-7-oxononanoate + Acyl-carrier protein + CO2 + 2 H+  (cytosol)
   Genes: Synpcc7942_0027

93. Adenosylmethionine-8-amino-7-oxononanoate transaminase (AMAOTr), EC 2.6.1.62
   8-Amino-7-oxononanoate + S-Adenosyl-L-methionine <=> S-Adenosyl-4-methylthio-2-oxobutanoate + 7,8-Diaminononanoate  (cytosol)
   Genes: Synpcc7942_0031

94. Dethiobiotin synthase (DBTS), EC 6.3.3.3
   ATP + CO2 + 7,8-Diaminononanoate => ADP + Dethiobiotin + 3 H+ + Orthophosphate  (cytosol)
   Genes: Synpcc7942_0030

95. 3-Oxo-pimeloyl-[ACP] methyl ester reductase (OPMEACPR)
   H+ + NADPH + 3-Oxo-pimeloyl-[acyl-carrier protein] methyl ester => 3-Hydroxypimeloyl-[acyl-carrier protein] methyl ester + NADP+  (cytosol)
   Genes: Synpcc7942_0684

96. 3-Oxo-pimeloyl-[ACP] methyl ester dehydratase (OPMEACPD), EC 4.2.1.59
   3-Hydroxypimeloyl-[acyl-carrier protein] methyl ester => Enoylpimeloyl-[acyl-carrier protein] methyl ester + H2O  (cytosol)
   Genes: Synpcc7942_0930

97. Enoylpimeloyl-[ACP] methyl ester reductase (EPMEACPR), EC 1.3.1.10
   Enoylpimeloyl-[acyl-carrier protein] methyl ester + H+ + NADPH => NADP+ + Pimeloyl-[acyl-carrier protein] methyl ester  (cytosol)
   Genes: Synpcc7942_0126

98. Pimeloyl-[ACP] methyl ester esterase (PMEACPE), EC 3.1.1.85
   H2O + Pimeloyl-[acyl-carrier protein] methyl ester => Methanol + Pimeloyl-[acyl-carrier protein]  (cytosol)
   Genes: Synpcc7942_0028

99. Lipoyl(octanoyl) transferase (LIPOCT)
   581 H+ + Octanoyl-[acp] => Acyl-carrier protein + Octanoate (protein bound)  (cytosol)
   Genes: Synpcc7942_0542 or Synpcc7942_1507

100. Lipoate-ATP adenylate transferase (LIPATPT), EC 2.7.7.63, 6.3.1.20
   ATP + H+ + Lipoate => Lipoyl-AMP + Diphosphate  (cytosol)
   Genes: Synpcc7942_1411

101. Lipoyl-adenylate protein ligase (LIPAMPL)
   Lipoyl-AMP => AMP + Lipoate (protein bound)  (cytosol)
   Genes: Synpcc7942_1411

102. L-Aspartate oxidase (fumarate utilizing) (ASPO5), EC 1.5.99
   L-Aspartate + Fumarate => Iminoaspartate + Succinate  (cytosol)
   Genes: Synpcc7942_1881

103. Cyclic pyranopterin monophosphate synthase (CPMPS), EC 4.1.99.18
   (8S)-3,8-Cyclo-7,8-dihydroguanosine 5-triphosphate + 2 H+ => Cyclic pyranopterin monophosphate + Diphosphate  (cytosol)
   Genes: Synpcc7942_1282

104. Molybdopterin synthase (MPTS)
   Cyclic pyranopterin monophosphate + Copper + H2O + 2 MoaD Protein with thiocarboxylate => 4 H+ + 2 MoaD Protein with carboxylate + Molybdopterin  (cytosol)
   Genes: Synpcc7942_1283 and Synpcc7942_1284

105. Molybdopterin synthase sulfurylase (MPTSS)
   ATP + MoaD Protein with carboxylate => 12 H+ + MoaD Protein with bound AMP + Diphosphate  (cytosol)
   Genes: Synpcc7942_0158

106. MoaD sulfuration (nadh, assumed) (MOADSUx)
   Thiamine biosynthesis intermediate 3 + MoaD Protein with bound AMP + NADH => H+ + AMP + IscS sulfur acceptor protein + MoaD Protein with thiocarboxylate + NAD+  (cytosol)
   Genes: Synpcc7942_0158

107. Molybdopterin adenylyltransferase (MPTAT), EC 2.7.7.75
   ATP + H+ + Molybdopterin => Adenylated molybdopterin + Diphosphate  (cytosol)
   Genes: Synpcc7942_1285 and Synpcc7942_1286

108. Molybdenum cofactor synthase (MOCOS)
   H+ + Molybdate + Adenylated molybdopterin => AMP + Copper + H2O + Molybdenum cofactor  (cytosol)
   Genes: Synpcc7942_1285 and Synpcc7942_1286

109. Molybdopterin guanine dinucleotide synthase (MOGDS)
   GTP + H+ + Molybdenum cofactor => Molybdopterin guanine dinucleotide + Diphosphate  (cytosol)
   Genes: Synpcc7942_1189 or Synpcc7942_1211 or Synpcc7942_B2633